Organism: Mus musculus
Category: Metabolic

## Description
A triglyceride (TG, triacylglycerol, TAG, or triacylglyceride) is an ester derived from glycerol and three fatty acids. Triglycerides are the main constituents of body fat in humans and other animals, as well as vegetable fat. They are also present in the blood to enable the bidirectional transference of adipose fat and blood glucose from the liver, and are a major component of human skin oils (Wikipedia). De novo biosynthesis of triglycerides is also known as the phosphatidic acid pathway, and it is mainly associated with the liver and adipose tissue. All membrane-localized enzymes are coloured dark green in the image. First, dihydroxyacetone phosphate (or glycerone phosphate) from glycolysis is used by the cytosolic enzyme glycerol-3-phosphate dehydrogenase [NAD(+)] to synthesize sn-glycerol 3-phosphate. Second, the mitochondrial outer membrane enzyme glycerol-3-phosphate acyltransferase esterifies an acyl-group to the sn-1 position of sn-glycerol 3-phosphate to form 1-acyl-sn-glycerol 3-phosphate (lysophosphatidic acid or LPA). The next three steps are localized to the endoplasmic reticulum membrane. The enzyme 1-acyl-sn-glycerol-3-phosphate acyltransferase converts LPA into phosphatidic acid (1,2-diacyl-sn-glycerol 3-phosphate) by esterifying an acyl-group to the sn-2 position of the glycerol backbone. Next, magnesium-dependent phosphatidate phosphatase catalyzes the conversion of phosphatidic acid into diacylglycerol. Last, the enzyme diacylglycerol O-acyltransferase synthesizes triacylglycerol from diacylglycerol and a fatty acyl-CoA.

## Proteins
Diacylglycerol O-acyltransferase 1 (Dgat1, Q9Z2A7); Glycerol-3-phosphate acyltransferase 1, mitochondrial (Gpam, Q61586); Phosphatidate phosphatase LPIN1 (Lpin1, Q91ZP3); 1-acyl-sn-glycerol-3-phosphate acyltransferase beta (Agpat2, Q8K3K7); Glycerol-3-phosphate dehydrogenase [NAD(+)], cytoplasmic (Gpd1, P13707)

## Metabolites
Coenzyme A; DG(21:0/13:0/0:0); Dihydroxyacetone phosphate; Glycerol 3-phosphate; Heneicosanoyl-CoA; Hydrogen Ion; LPA(21:0/0:0); NAD; NADH; PA(21:0/13:0); Phosphate; Stearoyl-CoA; TG(21:0/13:0/18:0); Tridecanoyl-CoA; Water

## Reactions and transport
1. NADH + Dihydroxyacetone phosphate + Hydrogen Ion => NAD + Glycerol 3-phosphate; catalyst: Glycerol-3-phosphate dehydrogenase [NAD(+)], cytoplasmic (Gpd1)
2. Heneicosanoyl-CoA + Glycerol 3-phosphate => Coenzyme A + LPA(21:0/0:0); catalyst: Glycerol-3-phosphate acyltransferase 1, mitochondrial (Gpam)
3. Transport: LPA(21:0/0:0) [Mitochondrial Outer Membrane] => LPA(21:0/0:0) [Endoplasmic Reticulum Membrane]
4. LPA(21:0/0:0) + Tridecanoyl-CoA => Coenzyme A + PA(21:0/13:0); catalyst: 1-acyl-sn-glycerol-3-phosphate acyltransferase beta (Agpat2)
5. Water + PA(21:0/13:0) => Phosphate + DG(21:0/13:0/0:0); catalyst: Phosphatidate phosphatase LPIN1 (Lpin1)
6. Stearoyl-CoA + DG(21:0/13:0/0:0) => Coenzyme A + TG(21:0/13:0/18:0); catalyst: Diacylglycerol O-acyltransferase 1 (Dgat1)

## Linked pathways
Glycolysis via Dihydroxyacetone phosphate

Pathway: De Novo Triacylglycerol Biosynthesis TG(21:0/13:0/18:0) (SMP0101040, PW102080)